One subsystem of Phycisphaera-mikurensis (paromita98/RECONSTRUCTION-OF-GENOME-SCALE-METABOLIC-MODEL), a genome-scale metabolic model of Phycisphaera mikurensis: 17 reactions.

1. NAD+ phosphohydrolase, EC 3.6.1.23, 3.6.1.9, 3.6.1.19
   H2O + NAD -> 2 H+ + AMP + Nicotinamide ribonucleotide  (cytosol)

2. Nicotinamide ribonucleotide phosphohydrolase, EC 3.1.3.5
   H2O + Nicotinamide ribonucleotide -> Phosphate + N-Ribosylnicotinamide  (cytosol)

3. Adenosine 5'-monophosphate phosphohydrolase, EC 3.1.3.5
   H2O + AMP -> Phosphate + Adenosine  (cytosol)

4. Cytidine-5'-monophosphate phosphohydrolase, EC 3.1.3.5
   H2O + CMP -> Phosphate + Cytidine  (cytosol)

5. Uridine 5'-monophosphate phosphohydrolase, EC 3.1.3.5
   H2O + UMP -> Phosphate + Uridine  (cytosol)

6. Inosine 5'-monophosphate phosphohydrolase, EC 3.1.3.5
   H2O + IMP -> Phosphate + Inosine  (cytosol)

7. Guanosine 5'-monophosphate phosphohydrolase, EC 3.1.3.5
   H2O + GMP -> Phosphate + Guanosine  (cytosol)

8. Thymidylate 5'-phosphohydrolase, EC 3.1.3.5
   H2O + dTMP -> Phosphate + Thymidine  (cytosol)

9. 2'-Deoxycytidine 5'-monophosphate phosphohydrolase, EC 3.1.3.5
   H2O + dCMP -> Phosphate + Deoxycytidine  (cytosol)

10. 2'-Deoxyguanosine 5'-monophosphate phosphohydrolase, EC 3.1.3.5
   H2O + dGMP -> Phosphate + Deoxyguanosine  (cytosol)

11. 2'-Deoxyadenosine 5'-monophosphate phosphohydrolase, EC 3.1.3.5
   H2O + dAMP -> Phosphate + Deoxyadenosine  (cytosol)

12. 2'-Deoxyuridine 5'-monophosphate phosphohydrolase, EC 3.1.3.5
   H2O + dUMP -> Phosphate + Deoxyuridine  (cytosol)

13. Xanthosine 5'-phosphate phosphohydrolase, EC 3.1.3.5
   H2O + XMP -> Phosphate + Xanthosine  (cytosol)

14. Deamino-NAD+ nucleotidohydrolase, EC 3.6.1.23, 3.6.1.9, 3.6.1.19
   H2O + Deamido-NAD -> 2 H+ + AMP + Nicotinate ribonucleotide  (cytosol)

15. Nicotinate D-ribonucleotide phosphohydrolase, EC 3.1.3.5
   H2O + Nicotinate ribonucleotide -> Phosphate + Nicotinate D-ribonucleoside  (cytosol)

16. 5'-ribonucleotide phosphohydrolase, EC 3.1.3.5
   H2O + 5'-Ribonucleotide -> H+ + Phosphate + Ribonucleoside  (cytosol)

17. 5'-nucleotidase (dIMP), EC 3.1.3.5
   H2O + dIMP -> Phosphate + Deoxyinosine  (cytosol)

Subsystem: NAD salvage pathway III (to nicotinamide riboside)